Pathway: Carbon metabolism - Diachasma alloeum
KEGG pathway dam01200
Organism: Diachasma alloeum (Eukaryotes > Animals > Insects > Hymenoptera)
Genes are placed on KEGG's reference pathway by orthology. The organism may not use every step.
Class: Pathway map

Carbon metabolism is the most basic aspect of life. This map presents an overall view of central carbon metabolism, where the number of carbons is shown for each compound denoted by a circle, excluding a cofactor (CoA, CoM, THF, or THMPT) that is replaced by an asterisk. The map contains carbon utilization pathways of glycolysis (map00010), pentose phosphate pathway (map00030), and citrate cycle (map00020), and six known carbon fixation pathways (map00710 and map00720) as well as some pathways of methane metabolism (map00680). The six carbon fixation pathways are: (1) reductive pentose phosphate cycle (Calvin cycle) in plants and cyanobacteria that perform oxygenic photosynthesis, (2) reductive citrate cycle in photosynthetic green sulfur bacteria and some chemolithoautotrophs, (3) 3-hydroxypropionate bi-cycle in photosynthetic green nonsulfur bacteria, two variants of 4-hydroxybutyrate pathways in Crenarchaeota called (4) hydroxypropionate-hydroxybutyrate cycle and (5) dicarboxylate-hydroxybutyrate cycle, and (6) reductive acetyl-CoA pathway in methanogenic bacteria.

Pentose phosphate pathway (Pentose phosphate cycle) (module M00004, complete in this genome):
Step 1: beta-D-Glucose 6-phosphate => D-Glucono-1,5-lactone 6-phosphate. beta-D-Glucose 6-phosphate + NADP+ <=> D-Glucono-1,5-lactone 6-phosphate + NADPH + H+ (R02736, EC 1.1.1.363, 1.1.1.49). Catalysed by glucose-6-phosphate 1-dehydrogenase: Zw (107038230). Alternatively: beta-D-Glucose 6-phosphate + NAD+ <=> D-Glucono-1,5-lactone 6-phosphate + NADH + H+ (R10907, EC 1.1.1.363). Catalysed by glucose-6-phosphate 1-dehydrogenase: Zw.
Step 2: D-Glucono-1,5-lactone 6-phosphate => 6-Phospho-D-gluconate. D-Glucono-1,5-lactone 6-phosphate + H2O <=> 6-Phospho-D-gluconate (R02035, EC 3.1.1.31). Catalysed by 6-phosphogluconolactonase: Pgls (107039337).
Step 3: 6-Phospho-D-gluconate => D-Ribulose 5-phosphate. 6-Phospho-D-gluconate + NADP+ <=> D-Ribulose 5-phosphate + CO2 + NADPH + H+ (R01528, EC 1.1.1.44). Catalysed by 6-phosphogluconate dehydrogenase: Pgd (107039946). Alternatively: 6-Phospho-D-gluconate + NAD+ <=> D-Ribulose 5-phosphate + CO2 + NADH + H+ (R10221, EC 1.1.1.343). Catalysed by 6-phosphogluconate dehydrogenase: Pgd.
Step 4: D-Ribulose 5-phosphate <=> D-Xylulose 5-phosphate (R01529, EC 5.1.3.1). Catalysed by ribulose-phosphate 3-epimerase: Rpe (107041033).
Step 5: From the product of step 3: D-Ribulose 5-phosphate <=> D-Ribose 5-phosphate. D-Ribose 5-phosphate <=> D-Ribulose 5-phosphate (R01056, EC 5.3.1.6). Catalysed by ribose 5-phosphate isomerase A: Rpi (107038757).
Step 6: D-Ribose 5-phosphate + D-Xylulose 5-phosphate <=> Sedoheptulose 7-phosphate + D-Glyceraldehyde 3-phosphate. Sedoheptulose 7-phosphate + D-Glyceraldehyde 3-phosphate <=> D-Ribose 5-phosphate + D-Xylulose 5-phosphate (R01641, EC 2.2.1.1). Catalysed by transketolase: 107037271.
Step 7: Sedoheptulose 7-phosphate + D-Glyceraldehyde 3-phosphate <=> D-Erythrose 4-phosphate + D-Fructose 6-phosphate (R08575, EC 2.2.1.2). Catalysed by transaldolase: Taldo (107039428).
Step 8: D-Erythrose 4-phosphate + D-Xylulose 5-phosphate <=> D-Fructose 6-phosphate + D-Glyceraldehyde 3-phosphate. D-Fructose 6-phosphate + D-Glyceraldehyde 3-phosphate <=> D-Erythrose 4-phosphate + D-Xylulose 5-phosphate (R01067, EC 2.2.1.1). Catalysed by transketolase: 107037271.
Step 9: D-Fructose 6-phosphate <=> alpha-D-Glucose 6-phosphate. alpha-D-Glucose 6-phosphate <=> D-Fructose 6-phosphate (R13199, EC 5.3.1.9). Catalysed by glucose-6-phosphate isomerase: Pgi (107041881).
Step 10: alpha-D-Glucose 6-phosphate <=> beta-D-Glucose 6-phosphate (R02739, EC 5.3.1.9). Catalysed by glucose-6-phosphate isomerase: Pgi.

Glycolysis (Embden-Meyerhof pathway), glucose => pyruvate (module M00001, complete in this genome):
Step 1: alpha-D-Glucose => alpha-D-Glucose 6-phosphate. ATP + alpha-D-Glucose <=> ADP + alpha-D-Glucose 6-phosphate (R01786, EC 2.7.1.1). Catalysed by hexokinase: 107037358, Hex-A (107043924). Alternatively: alpha-D-Glucose + ADP <=> alpha-D-Glucose 6-phosphate + AMP (R09085, EC 2.7.1.147). Catalysed by ADP-dependent glucokinase: 107036336.
Step 2: alpha-D-Glucose 6-phosphate <=> D-Fructose 6-phosphate. Reaction R13199 (Pgi), as in step 9 of module M00004.
Step 3: D-Fructose 6-phosphate => D-Fructose 1,6-bisphosphate. ATP + D-Fructose 6-phosphate <=> ADP + D-Fructose 1,6-bisphosphate (R00756, EC 2.7.1.11). Catalysed by 6-phosphofructokinase 1: Pfk (107042204).
Step 4: D-Fructose 1,6-bisphosphate <=> Glycerone phosphate + D-Glyceraldehyde 3-phosphate (R01068, EC 4.1.2.13). Catalysed by fructose-bisphosphate aldolase, class I: Ald1 (107042657).
Step 5: Glycerone phosphate <=> D-Glyceraldehyde 3-phosphate. D-Glyceraldehyde 3-phosphate <=> Glycerone phosphate (R01015, EC 5.3.1.1). Catalysed by triosephosphate isomerase (TIM): Tpi (107041011).
Step 6: D-Glyceraldehyde 3-phosphate <=> 3-Phospho-D-glyceroyl phosphate. D-Glyceraldehyde 3-phosphate + Orthophosphate + NAD+ <=> 3-Phospho-D-glyceroyl phosphate + NADH + H+ (R01061, EC 1.2.1.12). Catalysed by glyceraldehyde 3-phosphate dehydrogenase (phosphorylating): 107037567, 107037604.
Step 7: 3-Phospho-D-glyceroyl phosphate <=> 3-Phospho-D-glycerate. ATP + 3-Phospho-D-glycerate <=> ADP + 3-Phospho-D-glyceroyl phosphate (R01512, EC 2.7.2.3). Catalysed by phosphoglycerate kinase: Pgk (107039874).
Step 8: 3-Phospho-D-glycerate <=> 2-Phospho-D-glycerate. 2-Phospho-D-glycerate <=> 3-Phospho-D-glycerate (R01518, EC 5.4.2.11). Catalysed by 2,3-bisphosphoglycerate-dependent phosphoglycerate mutase: Pglym78 (107037160).
Step 9: 2-Phospho-D-glycerate <=> Phosphoenolpyruvate. 2-Phospho-D-glycerate <=> Phosphoenolpyruvate + H2O (R00658, EC 4.2.1.11). Catalysed by enolase 1/2/3: Eno (107041446), 107047276.
Step 10: Phosphoenolpyruvate => Pyruvate. ATP + Pyruvate <=> ADP + Phosphoenolpyruvate (R00200, EC 2.7.1.40). Catalysed by pyruvate kinase: 107041899, 107045790.

Citrate cycle (TCA cycle, Krebs cycle) (module M00009, complete in this genome):
Step 1: Acetyl-CoA + Oxaloacetate <=> Citrate. Citrate + CoA <=> Acetyl-CoA + H2O + Oxaloacetate (R00351, EC 2.3.3.1). Catalysed by citrate synthase: kdn (107039886), 107047778.
Step 2: Citrate => Isocitrate. Citrate <=> cis-Aconitate + H2O (R01325, EC 4.2.1.3). Catalysed by aconitate hydratase: mAcon1 (107041405), 107042359. Then: Isocitrate <=> cis-Aconitate + H2O (R01900, EC 4.2.1.3). Catalysed by aconitate hydratase: mAcon1, 107042359. Alternatively: Citrate <=> Isocitrate (R01324, EC 4.2.1.3). Catalysed by aconitate hydratase: mAcon1, 107042359.
Step 3: Isocitrate => 2-Oxoglutarate. Isocitrate + NADP+ <=> Oxalosuccinate + NADPH + H+ (R01899, EC 1.1.1.42). Catalysed by isocitrate dehydrogenase: Idh (107040734). Then: Oxalosuccinate <=> 2-Oxoglutarate + CO2 (R00268, EC 1.1.1.42). Catalysed by isocitrate dehydrogenase: Idh. Alternatively: Isocitrate + NADP+ <=> 2-Oxoglutarate + CO2 + NADPH + H+ (R00267, EC 1.1.1.42). Catalysed by isocitrate dehydrogenase: Idh. Alternatively: Isocitrate + NAD+ <=> 2-Oxoglutarate + CO2 + NADH + H+ (R00709, EC 1.1.1.41). Catalysed by isocitrate dehydrogenase (NAD+): Idh3g (107039937), Idh3b (107041202), Idh3a (107041769).
Step 4: 2-Oxoglutarate + Enzyme N6-(lipoyl)lysine => [Dihydrolipoyllysine-residue succinyltransferase] S-succinyldihydrolipoyllysine. 2-Oxoglutarate + Thiamin diphosphate <=> 3-Carboxy-1-hydroxypropyl-ThPP + CO2 (R00621, EC 1.2.4.2). Catalysed by 2-oxoglutarate dehydrogenase E1 component: Nc73EF (107046179). Then: 3-Carboxy-1-hydroxypropyl-ThPP + Enzyme N6-(lipoyl)lysine <=> [Dihydrolipoyllysine-residue succinyltransferase] S-succinyldihydrolipoyllysine + Thiamin diphosphate (R03316, EC 1.2.4.2). Catalysed by 2-oxoglutarate dehydrogenase E1 component: Nc73EF. Alternatively: 2-Oxoglutarate + Enzyme N6-(lipoyl)lysine <=> [Dihydrolipoyllysine-residue succinyltransferase] S-succinyldihydrolipoyllysine + CO2 (R01700, EC 1.2.4.2). Catalysed by 2-oxoglutarate dehydrogenase E1 component: Nc73EF.
Step 5: [Dihydrolipoyllysine-residue succinyltransferase] S-succinyldihydrolipoyllysine => Succinyl-CoA + Enzyme N6-(dihydrolipoyl)lysine. Succinyl-CoA + Enzyme N6-(dihydrolipoyl)lysine <=> CoA + [Dihydrolipoyllysine-residue succinyltransferase] S-succinyldihydrolipoyllysine (R02570, EC 2.3.1.61). Catalysed by 2-oxoglutarate dehydrogenase E2 component (dihydrolipoamide succinyltransferase): 107043232.
Step 6: Enzyme N6-(dihydrolipoyl)lysine => Enzyme N6-(lipoyl)lysine. Enzyme N6-(dihydrolipoyl)lysine + NAD+ <=> Enzyme N6-(lipoyl)lysine + NADH + H+ (R07618, EC 1.8.1.4). Catalysed by dihydrolipoyl dehydrogenase: 107035693.
Step 7: Succinyl-CoA <=> Succinate. GTP + Succinate + CoA <=> GDP + Orthophosphate + Succinyl-CoA (R00432, EC 6.2.1.4). Catalysed by succinyl-CoA synthetase alpha subunit: Scsalpha1 (107036899); succinyl-CoA synthetase beta subunit: ScsbetaG (107039576). Alternatively: ITP + Succinate + CoA <=> IDP + Orthophosphate + Succinyl-CoA (R00727, EC 6.2.1.4). Catalysed by succinyl-CoA synthetase alpha subunit: Scsalpha1; succinyl-CoA synthetase beta subunit: ScsbetaG.
Step 8: Succinate <=> Fumarate. Quinone + Succinate <=> Hydroquinone + Fumarate (R02164, EC 1.3.5.1). Catalysed by succinate dehydrogenase (ubiquinone) flavoprotein subunit: Sdha.2 (107035545), SdhA (107035562); succinate dehydrogenase (ubiquinone) iron-sulfur subunit: Sdhb.2 (107037382), SdhB (107037391); succinate dehydrogenase (ubiquinone) cytochrome b560 subunit: Sdhc (107040308); succinate dehydrogenase (ubiquinone) membrane anchor subunit: SdhD (107048032).
Step 9: Fumarate <=> (S)-Malate. (S)-Malate <=> Fumarate + H2O (R01082, EC 4.2.1.2). Catalysed by fumarate hydratase, class II: 107047872.
Step 10: (S)-Malate <=> Oxaloacetate. (S)-Malate + NAD+ <=> Oxaloacetate + NADH + H+ (R00342, EC 1.1.1.37). Catalysed by malate dehydrogenase: Mdh1 (107037769); malate dehydrogenase: Mdh2 (107039844), 107040010, 107043395.

Glycine cleavage system (module M00621, complete in this genome):
Step 1: Glycine + Lipoylprotein <=> [Protein]-S8-aminomethyldihydrolipoyllysine + CO2 (R03425, EC 1.4.4.2). Catalysed by glycine cleavage system P protein (glycine dehydrogenase): 107039883.
Step 2: [Protein]-S8-aminomethyldihydrolipoyllysine + Tetrahydrofolate <=> Dihydrolipoylprotein + 5,10-Methylenetetrahydrofolate + Ammonia (R04125, EC 2.1.2.10). Catalysed by glycine cleavage system T protein (aminomethyltransferase): 107040305.
Step 3: Dihydrolipoylprotein => Lipoylprotein. Dihydrolipoylprotein + NAD+ <=> Lipoylprotein + NADH + H+ (R03815, EC 1.8.1.4). Catalysed by dihydrolipoyl dehydrogenase: 107035693.
Step 4: From the substrate of step 2: Glycine + Tetrahydrofolate => Ammonia + 5,10-Methylenetetrahydrofolate. Glycine + Tetrahydrofolate + NAD+ <=> 5,10-Methylenetetrahydrofolate + Ammonia + CO2 + NADH + H+ (R01221, EC 1.4.1.27). Catalysed by glycine cleavage system P protein (glycine dehydrogenase): 107039883; dihydrolipoyl dehydrogenase: 107035693; glycine cleavage system T protein (aminomethyltransferase): 107040305; glycine cleavage system H protein: ppl (107044368).

Serine biosynthesis, glycerate-3P => serine (module M00020, complete in this genome):
Step 1: 3-Phospho-D-glycerate => 3-Phosphonooxypyruvate. 3-Phospho-D-glycerate + NAD+ <=> 3-Phosphonooxypyruvate + NADH + H+ (R01513, EC 1.1.1.95). Catalysed by D-3-phosphoglycerate dehydrogenase / 2-oxoglutarate reductase: 107041026, 107041054.
Step 2: 3-Phosphonooxypyruvate => O-Phospho-L-serine. O-Phospho-L-serine + 2-Oxoglutarate <=> 3-Phosphonooxypyruvate + L-Glutamate (R04173, EC 2.6.1.52). Catalysed by phosphoserine aminotransferase: 107046431.
Step 3: O-Phospho-L-serine => L-Serine. O-Phospho-L-serine + H2O <=> L-Serine + Orthophosphate (R00582, EC 3.1.3.3). Catalysed by phosphoserine phosphatase: aay (107036571).

Reductive pentose phosphate cycle (Calvin cycle) (module M00165, partly present):
Step 1: CO2 + D-Ribulose 1,5-bisphosphate => 3-Phospho-D-glycerate. Reaction R00024. No gene is listed for this step.
Step 2: 3-Phospho-D-glycerate <=> 3-Phospho-D-glyceroyl phosphate. Reaction R01512 (Pgk), as in step 7 of module M00001.
Step 3: 3-Phospho-D-glyceroyl phosphate <=> D-Glyceraldehyde 3-phosphate. Reaction R01061 (107037567, 107037604), as in step 6 of module M00001.
Step 4: D-Glyceraldehyde 3-phosphate <=> Glycerone phosphate. Reaction R01015 (Tpi), as in step 5 of module M00001.
Step 5: D-Glyceraldehyde 3-phosphate + Glycerone phosphate <=> D-Fructose 1,6-bisphosphate. Reaction R01068 (Ald1), as in step 4 of module M00001.
Step 6: D-Fructose 1,6-bisphosphate => D-Fructose 6-phosphate. D-Fructose 1,6-bisphosphate + H2O <=> D-Fructose 6-phosphate + Orthophosphate (R00762, EC 3.1.3.11). Catalysed by fructose-1,6-bisphosphatase I: fbp (107044263).
Step 7: D-Fructose 6-phosphate + D-Glyceraldehyde 3-phosphate <=> D-Erythrose 4-phosphate + D-Xylulose 5-phosphate. Reaction R01067 (107037271), as in step 8 of module M00004.
Step 8: D-Erythrose 4-phosphate + Glycerone phosphate => Sedoheptulose 1,7-bisphosphate. Sedoheptulose 1,7-bisphosphate <=> Glycerone phosphate + D-Erythrose 4-phosphate (R01829, EC 4.1.2.13). Catalysed by fructose-bisphosphate aldolase, class I: Ald1.
Step 9: From the product of step 7: D-Erythrose 4-phosphate + D-Fructose 6-phosphate <=> Sedoheptulose 7-phosphate + D-Glyceraldehyde 3-phosphate. Reaction R08575 (Taldo), as in step 7 of module M00004.
Step 10: From the product of step 8: Sedoheptulose 1,7-bisphosphate => Sedoheptulose 7-phosphate. Reaction R01845. No gene is listed for this step.
Step 11: Sedoheptulose 7-phosphate + D-Glyceraldehyde 3-phosphate <=> D-Ribose 5-phosphate + D-Xylulose 5-phosphate. Reaction R01641 (107037271), as in step 6 of module M00004.
Step 12: D-Ribose 5-phosphate <=> D-Ribulose 5-phosphate. Reaction R01056 (Rpi), as in step 5 of module M00004.
Step 13: From the product of step 11: D-Xylulose 5-phosphate <=> D-Ribulose 5-phosphate. Reaction R01529 (Rpe), as in step 4 of module M00004.
Step 14: D-Ribulose 5-phosphate => D-Ribulose 1,5-bisphosphate. Reaction R01523. No gene is listed for this step.

Photorespiration (module M00532, partly present):
Step 1: D-Ribulose 1,5-bisphosphate => 2-Phosphoglycolate + 3-Phospho-D-glycerate. Reaction R03140. No gene is listed for this step.
Step 2: 2-Phosphoglycolate => Glycolate. 2-Phosphoglycolate + H2O <=> Glycolate + Orthophosphate (R01334, EC 3.1.3.18). Catalysed by phosphoglycolate phosphatase: 107046567, 107046568.
Step 3: Glycolate + Oxygen <=> Glyoxylate + Hydrogen peroxide (R00475, EC 1.1.3.15). Catalysed by (S)-2-hydroxy-acid oxidase: Hao (107038907).
Step 4: Hydrogen peroxide => Oxygen. 2 Hydrogen peroxide <=> Oxygen + 2 H2O (R00009, EC 1.11.1.6). Catalysed by catalase: Cat (107043382).
Step 5: From the product of step 3: Glyoxylate + L-Glutamate => 2-Oxoglutarate + Glycine. Glycine + 2-Oxoglutarate <=> Glyoxylate + L-Glutamate (R00372, EC 2.6.1.44). Catalysed by alanine-glyoxylate transaminase / (R)-3-amino-2-methylpropionate-pyruvate transaminase: 107036613; alanine-glyoxylate transaminase / serine-glyoxylate transaminase / serine-pyruvate transaminase: Agxt (107036631).
- Alternative to step 5: Glyoxylate => Glycine. L-Alanine + Glyoxylate <=> Pyruvate + Glycine (R00369, EC 2.6.1.44). Catalysed by alanine-glyoxylate transaminase / (R)-3-amino-2-methylpropionate-pyruvate transaminase: 107036613; alanine-glyoxylate transaminase / serine-glyoxylate transaminase / serine-pyruvate transaminase: Agxt.
Step 6: Glycine => L-Serine. 5,10-Methylenetetrahydrofolate + Glycine + H2O <=> Tetrahydrofolate + L-Serine (R00945, EC 2.1.2.1). Catalysed by glycine hydroxymethyltransferase: Shmt (107045157).
Step 7: L-Serine + Glyoxylate <=> Hydroxypyruvate + Glycine (R00588, EC 2.6.1.45). Catalysed by alanine-glyoxylate transaminase / serine-glyoxylate transaminase / serine-pyruvate transaminase: Agxt.
Step 8: Hydroxypyruvate => D-Glycerate. Reaction R01388 or R01392. No gene is listed for this step.
Step 9: D-Glycerate => 3-Phospho-D-glycerate. Reaction R01514. No gene is listed for this step.
Step 10: From the product of step 7: Glycine => Ammonia. Reaction R01221 (107039883, 107035693, 107040305, ppl), as in step 4 of module M00621.

Malonate semialdehyde pathway, propanoyl-CoA => acetyl-CoA (module M00013, partly present):
Step 1: Propanoyl-CoA => Propenoyl-CoA. Electron-transferring flavoprotein + Propanoyl-CoA <=> Reduced electron-transferring flavoprotein + Propenoyl-CoA (R04432, EC 1.3.8.1). Catalysed by butyryl-CoA dehydrogenase: Arc42 (107045353). Alternatively: Propanoyl-CoA + Oxygen <=> Propenoyl-CoA + Hydrogen peroxide (R12356, EC 1.3.3.6). Catalysed by acyl-CoA oxidase: 107040129, 107040920, 107040924, 107042574.
Step 2: Propenoyl-CoA => 3-Hydroxypropionyl-CoA. Reaction R03045. No gene is listed for this step.
Step 3: 3-Hydroxypropionyl-CoA => 3-Hydroxypropanoate. 3-Hydroxypropanoate + CoA <=> 3-Hydroxypropionyl-CoA + H2O (R03158, EC 3.1.2.4). Catalysed by 3-hydroxyisobutyryl-CoA hydrolase: 107038845, Hibch (107040240).
Step 4: 3-Hydroxypropanoate => 3-Oxopropanoate. 3-Hydroxypropanoate + NAD+ <=> 3-Oxopropanoate + NADH + H+ (R01608, EC 1.1.1.59). Catalysed by 3-hydroxyisobutyrate/3-hydroxypropionate dehydrogenase: 107036324.
Step 5: 3-Oxopropanoate => Acetyl-CoA. 3-Oxopropanoate + CoA + NAD+ <=> Acetyl-CoA + CO2 + NADH + H+ (R00705, EC 1.2.1.18, 1.2.1.27). Catalysed by malonate-semialdehyde dehydrogenase (acetylating) / methylmalonate-semialdehyde dehydrogenase: 107044242. Alternatively: 3-Oxopropanoate + CoA + NADP+ <=> Acetyl-CoA + CO2 + NADPH + H+ (R00706, EC 1.2.1.18). Catalysed by malonate-semialdehyde dehydrogenase (acetylating) / methylmalonate-semialdehyde dehydrogenase: 107044242.

Further reactions:
- Acetoacetyl-CoA <=> Acetyl-CoA. 2 Acetyl-CoA <=> CoA + Acetoacetyl-CoA (R00238, EC 2.3.1.9). Catalysed by acetyl-CoA C-acetyltransferase: Acat1 (107037836), Acat2 (107043774).
- Pyruvate => Oxaloacetate. ATP + Pyruvate + HCO3- <=> ADP + Orthophosphate + Oxaloacetate (R00344, EC 6.4.1.1). Catalysed by pyruvate carboxylase: PCB (107037943).
- D-Glycerate => 2-Phospho-D-glycerate. D-Glycerate + ATP <=> 2-Phospho-D-glycerate + ADP (R08572, EC 2.7.1.165). Catalysed by glycerate 2-kinase: 107035508.
- Oxaloacetate <=> L-Aspartate. L-Aspartate + 2-Oxoglutarate <=> Oxaloacetate + L-Glutamate (R00355, EC 2.6.1.1). Catalysed by aspartate aminotransferase, cytoplasmic: Got1 (107048813); aspartate aminotransferase, mitochondrial: Got2 (107039195).
- Pyruvate <=> L-Alanine. L-Alanine + 2-Oxoglutarate <=> Pyruvate + L-Glutamate (R00258, EC 2.6.1.2). Catalysed by alanine transaminase: 107041409.
- Acetate => Acetyl-CoA. ATP + Acetate + CoA <=> AMP + Diphosphate + Acetyl-CoA (R00235, EC 6.2.1.1). Catalysed by acetyl-CoA synthetase: AcCoAS (107047246).
- 5,10-Methylenetetrahydrofolate => 5-Methyltetrahydrofolate. 5-Methyltetrahydrofolate + NAD+ <=> 5,10-Methylenetetrahydrofolate + NADH + H+ (R07168, EC 1.5.1.54). Catalysed by methylenetetrahydrofolate reductase (NADH): 107039814.
- (S)-Malate <=> Pyruvate + CO2. (S)-Malate + NADP+ <=> Pyruvate + CO2 + NADPH + H+ (R00216, EC 1.1.1.40). Catalysed by malate dehydrogenase (oxaloacetate-decarboxylating)(NADP+): Men (107036524), 107048161.
- D-Ribose 5-phosphate <=> 5-Phospho-alpha-D-ribose 1-diphosphate. ATP + D-Ribose 5-phosphate <=> AMP + 5-Phospho-alpha-D-ribose 1-diphosphate (R01049, EC 2.7.6.1). Catalysed by ribose-phosphate pyrophosphokinase: Prps (107044356).
- 2-Oxoglutarate <=> L-Glutamate. L-Glutamate + NADP+ + H2O <=> 2-Oxoglutarate + Ammonia + NADPH + H+ (R00248, EC 1.4.1.3). Catalysed by glutamate dehydrogenase (NAD(P)+): Gdh (107048637).
- Pyruvate => Acetyl-CoA. Pyruvate + CoA + NAD+ <=> Acetyl-CoA + CO2 + NADH + H+ (R00209, EC 1.2.1.104). Catalysed by pyruvate dehydrogenase E1 component subunit alpha: 107043212, 107044662; pyruvate dehydrogenase E1 component subunit beta: Pdhb (107038002); dihydrolipoyl dehydrogenase: 107035693; pyruvate dehydrogenase E2 component (dihydrolipoyllysine-residue acetyltransferase): 107038328, muc (107042801).
- Butanoyl-CoA => Crotonoyl-CoA. Butanoyl-CoA + FAD <=> FADH2 + Crotonoyl-CoA (R01175, EC 1.3.3.6, 1.3.8.1). Catalysed by acyl-CoA oxidase: 107040129, 107040920, 107040924, 107042574; butyryl-CoA dehydrogenase: Arc42.
- 2-Oxoglutarate => Succinyl-CoA. 2-Oxoglutarate + CoA + NAD+ <=> Succinyl-CoA + CO2 + NADH + H+ (R08549, EC 1.2.1.105). Catalysed by 2-oxoglutarate dehydrogenase E1 component: Nc73EF; dihydrolipoyl dehydrogenase: 107035693; 2-oxoglutarate dehydrogenase E2 component (dihydrolipoamide succinyltransferase): 107043232.
- alpha-D-Glucose 6-phosphate <=> beta-D-Fructose 6-phosphate (R02740, EC 5.3.1.9). Catalysed by glucose-6-phosphate isomerase: Pgi.
- Formaldehyde => Formate. S-Formylglutathione + H2O <=> Formate + Glutathione (R00527, EC 3.1.2.12). Catalysed by S-formylglutathione hydrolase: 107038932.
- Formaldehyde => Formate. S-(Hydroxymethyl)glutathione + NAD+ <=> S-Formylglutathione + NADH + H+ (R06983, EC 1.1.1.284). Catalysed by S-(hydroxymethyl)glutathione dehydrogenase / alcohol dehydrogenase: Fdh (107042709).
- D-Glucono-1,5-lactone => D-Gluconic acid. D-Glucono-1,5-lactone + H2O <=> D-Gluconic acid (R01519, EC 3.1.1.17). Catalysed by gluconolactonase: 107036556, 107040552, 107040553.

Modules complete in this genome:
- Serine biosynthesis, glycerate-3P => serine (M00020)
- Citrate cycle, first carbon oxidation, oxaloacetate => 2-oxoglutarate (M00010)
- Citrate cycle, second carbon oxidation, 2-oxoglutarate => oxaloacetate (M00011)
- Glycolysis, core module involving three-carbon compounds (M00002)
- Pentose phosphate pathway (Pentose phosphate cycle) (M00004)
- PRPP biosynthesis, ribose-5P => PRPP (M00005)
- Pentose phosphate pathway, oxidative phase, glucose-6P => ribulose-5P (M00006)
- Glycolysis (Embden-Meyerhof pathway), glucose => pyruvate (M00001)
- Pentose phosphate pathway, non-oxidative phase, fructose-6P => ribose-5P (M00007)
- Citrate cycle (TCA cycle, Krebs cycle) (M00009)
- Glycine cleavage system (M00621)
- Pyruvate oxidation, pyruvate => acetyl-CoA (M00307)
